SRR9219934.asm1 (Gibbons-Lab/2021_microbiome_course_data): genome-scale metabolic model of an organism or community that the file does not name
File SRR9219934.asm1.xml.gz in the GitHub repository Gibbons-Lab/2021_microbiome_course_data.
Description: This model was built with CarveMe version 1.5.1

The model has 3924 reactions, 2167 metabolites and 1581 genes. Metabolites by compartment: cytosol 1249, periplasm 469, extracellular space 449.
The model file names no subsystems; reactions are grouped by the subsystem or pathway that their identifiers have in BiGG, VMH, KEGG or MetaCyc, so a group may be only a fragment of its pathway.

Subsystems (reactions, genes):
- Exchange and demand reactions: 445, 0
- Transport, Inner Membrane: 401, 327
- Transport, Outer Membrane Porin: 283, 12
- Transport: 221, 252
- Alternate Carbon Metabolism: 207, 243
- Glycerophospholipid metabolism: 161, 29
- Cofactor and Prosthetic Group Biosynthesis: 160, 183
- Nucleotide Salvage Pathway: 150, 124
- Fatty Acid Metabolism: 141, 17
- Inorganic Ion Transport and Metabolism: 105, 116
- Transport, Outer Membrane: 87, 28
- PHAs Metabolism: 73, 3
- Transport, extracellular: 63, 74
- Oxidative Phosphorylation: 60, 118
- Arginine and proline metabolism: 58, 56
- Membrane Lipid Metabolism: 57, 22
- Reactions with no subsystem: 55, 49
- Cell Envelope Biosynthesis: 53, 40
- Nucleotide Metabolism: 47, 19
- Amino Acid Metabolism: 44, 20
- Murein Recycling: 38, 46
- Glycolysis / Gluconeogenesis: 32, 60
- Methionine Metabolism: 32, 26
- Purine and Pyrimidine Biosynthesis: 31, 36
- Nitrogen metabolism: 26, 34
- Tyrosine, Tryptophan, and Phenylalanine Metabolism: 25, 36
- Transport, ABC system: 23, 27
- Cofactor and Prosthetic Group Metabolism: 22, 28
- Valine, leucine, and isoleucine metabolism: 21, 29
- Cysteine Metabolism: 20, 38
- Pyruvate metabolism: 20, 41
- Alternate Carbon and Nitrogen source, Amines and Polyamines Metabolism: 20, 13
- Citric Acid Cycle: 19, 40
- Transport, solvent extrusion: 19, 11
- Threonine and Lysine Metabolism: 18, 32
- Glycine and Serine Metabolism: 17, 28
- Folate Metabolism: 17, 22
- Carbohydrates and related molecules: 17, 13
- Amino acids and related molecules: 16, 16
- Pentose phosphate pathway: 15, 26
- Murein Biosynthesis: 15, 19
- Alternate Carbon and Nitrogen source, Dipeptide Metabolism: 14, 2
- Butanoate metabolism: 14, 22
- Starch and sucrose metabolism: 13, 13
- ATP-driven transport: 13, 17
- Histidine metabolism: 13, 14
- 4 hydroxyphenylacetate catabolism: 11, 9
- Energy Production and Conversion: 11, 9
- Valine, leucine and isoleucine degradation: 11, 16
- Purine metabolism: 11, 10
- Lysine metabolism: 11, 11
- Xenobiotic tolerance: 11, 6
- Aromatic Compounds Degradation, Toluene Pathway: 10, 1
- Carbohydrate Metabolism: 10, 8
- Alanine and Aspartate Metabolism: 10, 19
- Alternate Carbon and Nitrogen source, D Amino acids Metabolism: 9, 2
- Pyrimidine metabolism: 9, 7
- Iron uptake and metabolism: 9, 9
- Glutamate metabolism: 9, 20
- Fructose and mannose metabolism: 8, 13
- Methylglyoxal Metabolism: 8, 17
- Lipid Metabolism: 8, 7
- Phenylalanine, tyrosine and tryptophan biosynthesis: 8, 8
- Glycine, serine and threonine metabolism: 8, 14
- Aromatic Compound degradation: 8, 7
- Phosphate and sulfur: 8, 3
- Anaplerotic Reactions: 8, 11
- Metabolite Repair: 8, 2
- Central Metabolism: 7, 12
- Lysine biosynthesis: 7, 5
- Lipids: 7, 11
- Fatty Acid Degradation: 7, 10
- Vitamins and Cofactor Biosynthesis: 7, 6
- Nucleotides: 7, 7
- Secondary transporters: 7, 10
- Energy Metabolism: 7, 15
- Fatty acid activation: 7, 7
- Glyoxylate Metabolism: 6, 11
- Heavy Metal Tolerance: 6, 3
- Terpenoid backbone biosynthesis: 6, 4
- Polyprenyl Metabolism: 6, 4
- Nucleotides and nucleic acids: 5, 5
- Propanoate metabolism: 5, 4
- Redox Metabolism: 5, 9
- Alternate Carbon and Nitrogen source, Nucleotide Metabolism: 5, 2
- PEP-dependent transporter: 5, 12
- Membrane bioenergetics: 5, 16
- Glyoxylate and dicarboxylate metabolism: 5, 11
- Folate biosynthesis: 5, 6
- NAD Metabolism: 5, 6
- Glycolysis: 4, 3
- Aromatic Acid Breakdown: 4, 8
- Selenoamino acid metabolism: 4, 6
- TCA cycle: 4, 7
- Sulfur metabolism: 4, 5
- Pyrimidine catabolism: 4, 3
- Fatty acid synthesis: 4, 7
- Xylan Metabolism: 4, 1
- penicillin breakdown: 3, 4
- Riboflavin metabolism: 3, 7
- Phosphonate and phosphinate metabolism: 3, 1
- Purine metabolism (De novo): 3, 4
- Glycerolipid metabolism: 3, 11
- Tryptophan metabolism: 3, 9
- Vitamin B12 and protoheme metabolism: 3, 2
- Nicotinate and nicotinamide metabolism: 3, 2
- Cell Envelope Biosynthesis, Cellulose Metabolism: 3, 5
- Lysine degradation: 3, 4
- Galactose metabolism: 3, 2
- One carbon pool by folate: 3, 5
- Oxidoreduction of electron transfer metabolites: 3, 5
- Alternate Carbon source: 3, 5
- Glutathione metabolism: 3, 4
- Respiratory chain: 3, 11
- Inorganic polyphosphates metabolism: 3, 2
- Channel-type facilitator: 3, 10
- Cell Wall/Membrane/Envelope Metabolism: 3, 3
- Alternate Carbon: 2, 2
- Pantothenate and CoA biosynthesis: 2, 2
- Ubiquinone and other terpenoid-quinone biosynthesis: 2, 2
- Thiamine metabolism: 2, 2
- Coenzymes and prosthetic groups: 2, 2
- Stickland Reaction: 2, 2
- beta-Alanine metabolism: 2, 2
- Alternate Carbon and Nitrogen source, Ectoine Metabolism: 2, 2
- ROS Detoxification: 2, 4
- Glycerolipid Synthesis: 2, 2
- Other Amino Acid Metabolism: 2, 3
- Sulfite metabolism: 2, 4
- Putative Transporters: 2, 2
- Glucan Metabolism: 2, 1
- Tyrosine metabolism: 2, 2
- Transport of unknown mechanism: 2, 1
- Mannitol Metabolism: 2, 1
- Nitrite metabolism: 2, 2
- Biomass and maintenance functions: 2, 2
- Gluconeogenesis: 2, 4
- Phenylalanine metabolism: 2, 1
- Vitamin B6 metabolism: 2, 3
- Aminosugar metabolism: 2, 4
- Alanine, aspartate and glutamate metabolism: 1, 2
- Aromatic Compounds Degradation, B Ketoadipate pathway: 1, 2
- Benzoate degradation: 1, 2
- Urea cycle and metabolism of amino groups: 1, 2
- Cofactor and Prosthetic Group Biosynthesis, Thiamine Metabolism: 1, 0
- PHB byosynthesis: 1, 1
- Aminosugars metabolism: 1, 1
- Amino acid metabolism: Valine, Leucine and Isoleucine biosynthesis: 1, 3
- Alternate Carbon, Butanediol Metabolism: 1, 2
- Vitamins & Cofactor Biosynthesis: 1, 0
- IMP Biosynthesis: 1, 2
- Ubiquinone Biosynthesis: 1, 1
- Cofactor and Prosthetic Group Biosynthesis, Pantothenate and CoA Biosynthesis: 1, 1
- Urea cycle/amino group metabolism: 1, 1
- ARG transport: 1, 1
- Carbon metabolism: 1, 2
- UTP/CTP de novo Synthesis: 1, 1
- Alternate Carbon, Ascorbate and Aldarate Metabolism: 1, 1
- Methionine Salvage: 1, 0
- Methane metabolism: 1, 10
- Photosynthesis: 1, 2
- Cholesterol metabolism: 1, 3
- Calvin cycle/Pentose phosphate pathway: 1, 1
- Hydrogen production: 1, 2
- Phenylacetyl-CoA pathway: 1, 1
- Teichoic acid biosynthesis: 1, 1
- Citrate cycle (TCA cycle): 1, 1
- Fatty acid elongation: 1, 8
- Laminarine Metabolism: 1, 1
- Membrane Metabolism: 1, 4
- Cofactor and Prosthetic Group Biosynthesis, Terpenoid backbone biosynthesis: 1, 1
- Inositol phosphate metabolism: 1, 1
- 1 2 Propanediol Catabolism: 1, 2
- Inositol Metabolism: 1, 1
- Cofactor biosynthesis: Folate biosynthesis: 1, 1
- Other: 1, 0
- NO3 transport: 1, 2
- Porphyrin and chlorophyll metabolism: 1, 1
- Aromatic Compounds Degradation, Phenylacetyl CoA Catabolom: 1, 0
- Pyruvate metabolism/TCA Reactions: 1, 1
- Glyoxylate Biosynthesis: 1, 0
- Aromatic Compounds Degradation, Homogentisate pathway: 1, 0
- Phosphonate and phosphate metabolism: 1, 2
- CoA Biosynthesis: 1, 1
- Amino acid metabolism: Proline and Arginine metabolism: 1, 0
- Translation: 1, 2
- Raffinose Metabolism: 1, 1
- siderophore biosynthesis: 1, 1
- superoxide radicals degradation: 1, 1
- FUM transport: 1, 1
- Sulfur Cysteine and methionine metabolism: 1, 1
- UREA CYCLE: 1, 1

Biomass reaction Biomass reaction: 0.000223 10-Formyltetrahydrofolate + 0.513689 L-Alanine + 0.000223 S-Adenosyl-L-methionine + 0.295792 L-Arginine + 0.241055 L-Asparagine + 0.241055 L-Aspartate + 54.1248 ATP + 0.005205 Calcium + 0.005205 Chloride + 0.000576 Coenzyme A + 0.0001 Co2+ + 0.133508 CTP + 0.000709 Copper + 0.09158 L-Cysteine + 0.026166 DATP + 0.027017 DCTP + 0.027017 DGTP + 0.026166 DTTP + 0.000223 Flavin adenine dinucleotide oxidized + 0.006715 Fe2+ + 0.007808 Iron (Fe3+) + 0.26316 L-Glutamine + 0.26316 L-Glutamate + 0.612638 Glycine + 0.215096 GTP + 48.6015 H2O + 0.094738 L-Histidine + 0.290529 L-Isoleucine + 0.195193 Potassium + 0.450531 L-Leucine + 0.343161 L-Lysine + 0.153686 L-Methionine + 0.008675 Magnesium + 0.000223 5,10-Methylenetetrahydrofolate + 0.000691 Manganese + 0.0001 Menaquinol 8 + 0.001831 Nicotinamide adenine dinucleotide + 0.000447 Nicotinamide adenine dinucleotide phosphate + 0.185265 L-Phenylalanine + 0.221055 L-Proline + 0.000223 Pyridoxal 5'-phosphate + 0.000223 Riboflavin C17H20N4O6 + 0.215792 L-Serine + 0.004338 Sulfate + 0.000223 5,6,7,8-Tetrahydrofolate + 0.000223 Thiamine diphosphate + 0.253687 L-Threonine + 0.056843 L-Tryptophan + 0.137896 L-Tyrosine + 0.1 Undecaprenyl-diphospho-N-acetylmuramoyl-(N-acetylglucosamine)-L-ala-D-glu-meso-2,6-diaminopimeloyl-D-ala-D-ala + 0.144104 UTP + 0.423162 L-Valine + 0.000341 Zinc => 53.95 ADP + 53.95 H+ + 53.9457 Phosphate + 0.773903 Diphosphate